Lactobacillus rhamnosus 51B (Tjmoutinho/Lactobacillus): Chloroalkane and chloroalkene degradation
Organism: Lacticaseibacillus rhamnosus
3 reactions and 3 genes.
The model file names no subsystems; reactions are grouped by the subsystem or pathway that their identifiers have in BiGG, VMH, KEGG or MetaCyc, so a group may be only a fragment of its pathway.

1. trans-3-Chloro-2-propene-1-ol:NAD+ oxidoreductase (rxn14054_c), EC 1.1.1.1
   NAD + trans-3-Chloro-2-propene-1-ol <-> NADH + H+ + 3-Chloroallyl aldehyde  (cytosol)
   Genes: 1408180_._3_._peg_._1129 or 1408180_._3_._peg_._1433

2. cis-3-Chloro-2-propene-1-ol:NAD+ oxidoreductase (rxn14089_c), EC 1.1.1.1
   NAD + cis-3-Chloro-2-propene-1-ol <-> NADH + H+ + cis-3-Chloroallyl aldehyde  (cytosol)
   Genes: 1408180_._3_._peg_._1129 or 1408180_._3_._peg_._1433

3. dichloromethane chloride-lyase (adding H2O; chloride-hydrolysing; formaldehyde-forming) (rxn00428_c), EC 4.5.1.3
   H2O + Dichloromethane <-> Formaldehyde + 2 H+ + 2 Cl-  (cytosol)
   Genes: 1408180_._3_._peg_._26

Genes: 1408180_._3_._peg_._1129, 1408180_._3_._peg_._1433, 1408180_._3_._peg_._26